One subsystem of SRR9206471.asm1 (Gibbons-Lab/2021_microbiome_course_data), a genome-scale metabolic model of an organism or community that the file does not name: 7 reactions and 7 genes.
The model file names no subsystems; reactions are grouped by the subsystem or pathway that their identifiers have in BiGG, VMH, KEGG or MetaCyc, so a group may be only a fragment of its pathway.

- 4-aminobenzoate-glutamate [extracellular space] + H+ [extracellular space] → 4-aminobenzoate-glutamate [cytosol] + H+ [cytosol]. ABG4t2, encoded by k141_108_11.
- Calcium [cytosol] + Sodium [extracellular space] ⇌ Calcium [extracellular space] + Sodium [cytosol]. CAt6, encoded by k141_78_19.
- Beta D-Galactose [extracellular space] + H+ [extracellular space] → Beta D-Galactose [cytosol] + H+ [cytosol]. GALt2_3, no gene assigned.
- H+ [extracellular space] + Sodium [extracellular space] → H+ [cytosol] + Sodium [cytosol]. NAt6, encoded by k141_149_69 or k141_86_14.
- H+ [extracellular space] + D-Sorbitol [extracellular space] → H+ [cytosol] + D-Sorbitol [cytosol]. D sorbitol transport in via proton symport, encoded by k141_129_52.
- Uracil [extracellular space] + Xanthine [extracellular space] → Uracil [cytosol] + Xanthine [cytosol]. XANt3, encoded by k141_77_44.
- Sodium [extracellular space] + Phosphate [extracellular space] → Sodium [cytosol] + Phosphate [cytosol]. Major Facilitator(MFS) TCDB:2.A.1.14.6, encoded by k141_8_44.

Subsystem: Secondary transporters